One subsystem of Path2Models BMID000000141807, a genome-scale metabolic model of Methylobacterium sp. (strain 4-46): 3 reactions and 7 genes.
The model assigns no subsystems; reactions are grouped by the KEGG pathway of their KEGG reaction, so a group may be only a fragment of its pathway. Arrows are two-way because the pipeline did not curate directions.

- H2O + 2,3-didehydroadipoyl-CoA <-> 3-hydroxyadipyl-CoA in the intracellular. (3S)-3-hydroxyacyl-CoA hydro-lyase (EC 4.2.1.17), encoded by M446_4606 or M446_6833 or M446_3281. KEGG R06942.
- H(+) + NADH(2-) + 3-oxoadipyl-CoA(5-) <-> 3-hydroxyadipyl-CoA + NAD(+) in the intracellular. (S)-3-hydroxyacyl-CoA:NAD+ oxidoreductase (EC 1.1.1.157, 1.1.1.35), encoded by M446_2005 or M446_3297 or M446_3281. KEGG R06941.
- H2O + hexano-6-lactone <-> H(+) + 6-hydroxyhexanoate in the intracellular. epsilon-Caprolactone lactonohydrolase (EC 3.1.1.-, 3.1.1.17), encoded by M446_0609 or M446_5618. KEGG R03751.

Genes: M446_4606, M446_6833, M446_3281, M446_2005, M446_3297, M446_0609, M446_5618

Subsystem: Caprolactam degradation